AGORA2 Helicobacter pylori F57: Nucleotide sugar metabolism
Organism: Helicobacter pylori F57
4 reactions and 2 genes.
Reactions are grouped by the subsystem they have in other AGORA2 strains.

reaction | equation | compartment | EC | gene rule | PMID
GTP:alpha-D-glucose-1-phosphate guanylyltransferase | D-Glucose 1-phosphate + GTP + proton => GDP-glucose + Diphosphate | cytoplasm | - | HPF57_RS01260 | -
Glucose-1-Phosphate Thymidylyltransferase | dTTP + D-Glucose 1-phosphate + proton => dTDP-glucose(2-) + Diphosphate | cytoplasm | 2.7.7.24 | - | -
DTDPglucose 4, 6-Dehydratase | dTDP-glucose(2-) => dTDP-4-dehydro-6-deoxy-alpha-D-glucose(2-) + Water | cytoplasm | 4.2.1.46 | - | -
UDP-4-amino-4-deoxy-L-arabinose--oxoglutarate aminotransferase | L-glutamate + UDP-4-ketopentose <=> 2-Oxoglutarate + UDP-4-amino-4-deoxy-L-arabinose | cytoplasm | - | WP_000657240.1 | -

Genes: HPF57_RS01260, WP_000657240.1